KBase model GCF_000517605.1: Oxidative Phosphorylation
Organism: Rhizobium leguminosarum bv. trifolii WSM1689
12 reactions and 27 genes.
The model file names no subsystems; reactions are grouped by the subsystem or pathway that their identifiers have in BiGG, VMH, KEGG or MetaCyc, so a group may be only a fragment of its pathway.

1. hydrogenase (ubiquinone-8: 2 protons) (rxn10118_c0), EC 1.18.99.1
   2 H+ [cytosol] + H2 [cytosol] + Ubiquinone-8 [cytosol] → 2 H+ [extracellular space] + Ubiquinol-8 [cytosol]
   Genes: RLEG3_RS32675

2. succinate dehyrdogenase (rxn10126_c0)
   FADH2 + Ubiquinone-8 → FAD + H+ + Ubiquinol-8  (cytosol)
   Genes: (RLEG3_RS20195 and RLEG3_RS07660 and RLEG3_RS20200) or RLEG3_RS20210 or (RLEG3_RS20205 and RLEG3_RS17150)

3. quinone reductase (rxn08976_c0), EC 1.6.5.2, 1.6.5.3
   NADH + H+ + 2-Demethylmenaquinone 8 → NAD + 2-Demethylmenaquinol 8  (cytosol)
   Genes: RLEG3_RS13810

4. Glucose dehydrogenase (ubiquinone-8 as acceptor) (rxn10116_c0)
   H2O [cytosol] + D-Glucose [cytosol] + Ubiquinone-8 [extracellular space] → H+ [cytosol] + GLCN [cytosol] + Ubiquinol-8 [extracellular space]
   Genes: RLEG3_RS05210

5. NAD(P) transhydrogenase (rxn10125_c0), EC 1.6.1.1
   NADH [cytosol] + NADP [cytosol] + 2 H+ [extracellular space] ⇌ NAD [cytosol] + NADPH [cytosol] + 2 H+ [cytosol]
   Genes: (RLEG3_RS18695 and RLEG3_RS18690 and RLEG3_RS18685) or RLEG3_RS08675

6. lactate oxidation (rxn08792_c0), EC 1.1.2.3
   L-Lactate + Ubiquinone-8 → Pyruvate + Ubiquinol-8  (cytosol)
   Genes: RLEG3_RS08680 and RLEG3_RS00365 and RLEG3_RS15665

7. Nitrate reductase (Ubiquinol-8) (rxn10120_c0), EC 1.7.99.4
   2 H+ [cytosol] + Nitrate [cytosol] + Ubiquinol-8 [cytosol] → H2O [cytosol] + 2 H+ [extracellular space] + Nitrite [cytosol] + Ubiquinone-8 [cytosol]
   Genes: RLEG3_RS08025

8. Nitrate reductase (Menaquinol-8) (rxn10121_c0)
   2 H+ [cytosol] + Nitrate [cytosol] + Menaquinol 8 [cytosol] ⇌ H2O [cytosol] + 2 H+ [extracellular space] + Nitrite [cytosol] + Menaquinone 8 [cytosol]
   Genes: RLEG3_RS08035 or RLEG3_RS08025

9. NADH dehydrogenase (menaquinone-8 & 0 protons) (rxn08971_c0), EC 1.6.5.3
   NADH + H+ + Menaquinone 8 → NAD + Menaquinol 8  (cytosol)
   Genes: RLEG3_RS13810

10. cytochrome oxidase bd (menaquinol-8: 2 protons) (rxn10806_c0)
   0.5 O2 [cytosol] + 2 H+ [cytosol] + Menaquinol 8 [cytosol] → H2O [cytosol] + 2 H+ [extracellular space] + Menaquinone 8 [cytosol]
   Genes: RLEG3_RS15205 or RLEG3_RS28160 or RLEG3_RS32675 or RLEG3_RS15210 or RLEG3_RS28150 or RLEG3_RS32670 or RLEG3_RS20210 or RLEG3_RS28145 or RLEG3_RS28155

11. glycerol-3-phosphate dehydrogenase (menaquinone-8) (rxn08557_c0), EC 1.1.99.5
   Glycerol-3-phosphate + Menaquinone 8 → Glycerone-phosphate + Menaquinol 8  (cytosol)
   Genes: RLEG3_RS26675 and RLEG3_RS32415

12. L-Lactate dehydrogenase (menaquinone) (rxn08793_c0), EC 1.1.2.3
   L-Lactate + Menaquinone 8 → Pyruvate + Menaquinol 8  (cytosol)
   Genes: RLEG3_RS08680 and RLEG3_RS00365 and RLEG3_RS15665